KBase model GCF_000270285.1: Glycerophospholipid metabolism
Organism: Eggerthella sp. YY7918
76 reactions and 9 genes.
The model file names no subsystems; reactions are grouped by the subsystem or pathway that their identifiers have in BiGG, VMH, KEGG or MetaCyc, so a group may be only a fragment of its pathway.

1. Lysophospholipase L1 (2-acylglycerophosphoethanolamine, n-C16:1) (periplasm), EC 3.1.1.5
   H2O + 1-Acyl-sn-glycero-3-phosphoethanolamine hexadec-9-enoyl <=> H+ + Glycerophosphoethanolamine + hexadecenoate  (cytosol)
   Genes: EGYY_RS09555 and EGYY_RS06815

2. Lysophospholipase L2 (2-acylglycerophosphoethanolamine, n-C12:0), EC 3.1.1.5
   H2O + 2-Acyl-sn-glycero-3-phosphoethanolamine dodecanoyl <=> H+ + Glycerophosphoethanolamine + ddca  (cytosol)
   Genes: EGYY_RS09555 and EGYY_RS06815

3. Lysophospholipase L1 (2-acylglycerophosphoethanolamine, n-C18:1) (periplasm), EC 3.1.1.5
   H2O + L-2-Lysophosphatidylethanolamine <=> H+ + Glycerophosphoethanolamine + octadecenoate  (cytosol)
   Genes: EGYY_RS09555 and EGYY_RS06815

4. Lysophospholipase L2 (2-acylglycerophosphoethanolamine, n-C16:0), EC 3.1.1.5
   H2O + 2-Acyl-sn-glycero-3-phosphoethanolamine (n-C16:0) <=> H+ + Palmitate + Glycerophosphoethanolamine  (cytosol)
   Genes: EGYY_RS09555 and EGYY_RS06815

5. Lysophospholipase L1 (2-acylglycerophosphotidate, n-C16:0) (periplasm), EC 3.1.1.5
   H2O + 1-hexadecanoyl-sn-glycerol 3-phosphate <=> 2 H+ + Glycerol-3-phosphate + Palmitate  (cytosol)
   Genes: EGYY_RS09555 and EGYY_RS06815

6. Lysophospholipase L2 (2-acylglycerophosphotidate, n-C12:0), EC 3.1.1.5
   H2O + 2-dodecanoyl-sn-glycerol 3-phosphate <=> 2 H+ + Glycerol-3-phosphate + ddca  (cytosol)
   Genes: EGYY_RS09555 and EGYY_RS06815

7. Lysophospholipase L1 (2-acylglycerophosphotidate, n-C12:0) (periplasm), EC 3.1.1.5
   H2O + 1-dodecanoyl-sn-glycerol 3-phosphate <=> H+ + Glycerol-3-phosphate + ddca  (cytosol)
   Genes: EGYY_RS09555 and EGYY_RS06815

8. Lysophospholipase L2 (2-acylglycerophosphotidate, n-C18:1), EC 3.1.1.5
   H2O + 2-octadec-11-enoyl-sn-glycerol 3-phosphate <=> 2 H+ + Glycerol-3-phosphate + octadecenoate  (cytosol)
   Genes: EGYY_RS09555 and EGYY_RS06815

9. Lysophospholipase L1 (2-acylglycerophosphotidate, n-C18:1) (periplasm), EC 3.1.1.5
   H2O + 1-octadec-11-enoyl-sn-glycerol 3-phosphate <=> 2 H+ + Glycerol-3-phosphate + octadecenoate  (cytosol)
   Genes: EGYY_RS09555 and EGYY_RS06815

10. sn-Glycerol-3-phosphate:NADP+ 2-oxidoreductase, EC 1.1.1.94
   NADP + Glycerol-3-phosphate <=> NADPH + H+ + Glycerone-phosphate  (cytosol)
   Genes: EGYY_RS08000

11. sn-Glycerol-3-phosphate:NAD+ 2-oxidoreductase, EC 1.1.1.8, 1.1.1.94
   NAD + Glycerol-3-phosphate <=> NADH + H+ + Glycerone-phosphate  (cytosol)
   Genes: EGYY_RS08000

12. glycerol-3-phosphate acyltransferase (C18:0), EC 2.3.1.15
   H+ + Glycerol-3-phosphate + Octadecanoyl-ACP => ACP + 1-octadecanoyl-sn-glycerol 3-phosphate  (cytosol)
   Genes: EGYY_RS07890 and EGYY_RS08005

13. Lysophospholipase L1 (2-acylglycerophosphotidate, n-C18:0) (periplasm), EC 3.1.1.5
   H2O + 1-octadecanoyl-sn-glycerol 3-phosphate <=> H+ + Glycerol-3-phosphate + ocdca  (cytosol)
   Genes: EGYY_RS09555 and EGYY_RS06815

14. Phosphatidylglycerol synthase (n-C16:0), EC 2.7.8.5
   Glycerol-3-phosphate + CDP-1,2-dihexadecanoylglycerol <=> CMP + Phosphatidylglycerophosphate dihexadecanoyl  (cytosol)
   Genes: EGYY_RS06240 and EGYY_RS06415

15. Phosphatidylglycerol synthase (n-C18:1), EC 2.7.8.5
   Glycerol-3-phosphate + CDP-1,2-dioctadec-11-enoylglycerol <=> CMP + Phosphatidylglycerophosphate dioctadec-11-enoyl  (cytosol)
   Genes: EGYY_RS06240 and EGYY_RS06415

16. Lysophospholipase L2 (2-acylglycerophosphotidate, n-C18:0), EC 3.1.1.5
   H2O + 2-octadecanoyl-sn-glycerol 3-phosphate <=> 2 H+ + Glycerol-3-phosphate + ocdca  (cytosol)
   Genes: EGYY_RS09555 and EGYY_RS06815

17. Lysophospholipase L2 (2-acylglycerophosphotidate, n-C16:1), EC 3.1.1.5
   H2O + 2-hexadec-9-enoyl-sn-glycerol 3-phosphate <=> 2 H+ + Glycerol-3-phosphate + hexadecenoate  (cytosol)
   Genes: EGYY_RS09555 and EGYY_RS06815

18. glycerol-3-phosphate acyltransferase (C12:0), EC 2.3.1.15
   Glycerol-3-phosphate + Dodecanoyl-ACP => ACP + 1-dodecanoyl-sn-glycerol 3-phosphate  (cytosol)
   Genes: EGYY_RS07890 and EGYY_RS08005

19. Phosphatidylglycerol synthase (n-C18:0), EC 2.7.8.5
   Glycerol-3-phosphate + CDP-1,2-dioctadecanoylglycerol <=> CMP + Phosphatidylglycerophosphate dioctadecanoyl  (cytosol)
   Genes: EGYY_RS06240 and EGYY_RS06415

20. phosphatidylglycerol phosphate phosphatase (n-C18:0), EC 3.1.3.27
   H2O + Phosphatidylglycerophosphate dioctadecanoyl => Phosphate + H+ + Phosphatidylglycerol dioctadecanoyl  (cytosol)

21. Lysophospholipase L2 (2-acylglycerophosphotidate, n-C16:0), EC 3.1.1.5
   H2O + 2-hexadecanoyl-sn-glycerol 3-phosphate <=> 2 H+ + Glycerol-3-phosphate + Palmitate  (cytosol)
   Genes: EGYY_RS09555 and EGYY_RS06815

22. glycerol-3-phosphate acyltransferase (C14:0), EC 2.3.1.15
   Glycerol-3-phosphate + Myristoyl-ACP => ACP + 1-tetradecanoyl-sn-glycerol 3-phosphate  (cytosol)
   Genes: EGYY_RS07890 and EGYY_RS08005

23. Lysophospholipase L1 (2-acylglycerophosphotidate, n-C14:0) (periplasm), EC 3.1.1.5
   H2O + 1-tetradecanoyl-sn-glycerol 3-phosphate <=> H+ + Glycerol-3-phosphate + Myristic acid  (cytosol)
   Genes: EGYY_RS09555 and EGYY_RS06815

24. glycerol-3-phosphate acyltransferase (C18:1), EC 2.3.1.15
   2 H+ + Glycerol-3-phosphate + Octadecenoyl-ACP => ACP + 1-octadec-11-enoyl-sn-glycerol 3-phosphate  (cytosol)
   Genes: EGYY_RS07890 and EGYY_RS08005

25. Phosphatidylglycerol synthase (n-C14:1), EC 2.7.8.5
   Glycerol-3-phosphate + CDP-1,2-ditetradec-7-enoylglycerol <=> CMP + Phosphatidylglycerophosphate ditetradec-7-enoyl  (cytosol)
   Genes: EGYY_RS06240 and EGYY_RS06415

26. Lysophospholipase L2 (2-acylglycerophosphotidate, n-C14:0), EC 3.1.1.5
   H2O + 2-tetradecanoyl-sn-glycerol 3-phosphate <=> 2 H+ + Glycerol-3-phosphate + Myristic acid  (cytosol)
   Genes: EGYY_RS09555 and EGYY_RS06815

27. glycerol-3-phosphate acyltransferase (C14:1), EC 2.3.1.15
   2 H+ + Glycerol-3-phosphate + Tetradecenoyl-ACP => ACP + 1-tetradec-7-enoyl-sn-glycerol 3-phosphate  (cytosol)
   Genes: EGYY_RS07890 and EGYY_RS08005

28. Lysophospholipase L1 (2-acylglycerophosphotidate, n-C14:1) (periplasm), EC 3.1.1.5
   H2O + 1-tetradec-7-enoyl-sn-glycerol 3-phosphate => 2 H+ + Glycerol-3-phosphate + tetradecenoate  (cytosol)
   Genes: EGYY_RS09555 and EGYY_RS06815

29. Phosphatidylglycerol synthase (n-C14:0), EC 2.7.8.5
   Glycerol-3-phosphate + CDP-1,2-ditetradecanoylglycerol <=> CMP + Phosphatidylglycerophosphate ditetradecanoyl  (cytosol)
   Genes: EGYY_RS06240 and EGYY_RS06415

30. glycerol-3-phosphate acyltransferase (C16:1), EC 2.3.1.15
   2 H+ + Glycerol-3-phosphate + Hexadecenoyl-ACP => ACP + 1-hexadec-9-enoyl-sn-glycerol 3-phosphate  (cytosol)
   Genes: EGYY_RS07890 and EGYY_RS08005

31. Lysophospholipase L1 (2-acylglycerophosphotidate, n-C16:1) (periplasm), EC 3.1.1.5
   H2O + 1-hexadec-9-enoyl-sn-glycerol 3-phosphate <=> 2 H+ + Glycerol-3-phosphate + hexadecenoate  (cytosol)
   Genes: EGYY_RS09555 and EGYY_RS06815

32. glycerol-3-phosphate acyltransferase (C16:0), EC 2.3.1.15
   2 H+ + Glycerol-3-phosphate + Palmitoyl-ACP => ACP + 1-hexadecanoyl-sn-glycerol 3-phosphate  (cytosol)
   Genes: EGYY_RS07890 and EGYY_RS08005

33. Phosphatidylglycerol synthase (n-C12:0), EC 2.7.8.5
   Glycerol-3-phosphate + CDP-1,2-didodecanoylglycerol <=> CMP + Phosphatidylglycerophosphate didodecanoyl  (cytosol)
   Genes: EGYY_RS06240 and EGYY_RS06415

34. Phosphatidylglycerol synthase (n-C16:1), EC 2.7.8.5
   Glycerol-3-phosphate + CDP-1,2-dihexadec-9-enoylglycerol <=> CMP + Phosphatidylglycerophosphate dihexadec-9-enoyl  (cytosol)
   Genes: EGYY_RS06240 and EGYY_RS06415

35. Lysophospholipase L1 (2-acylglycerophosphoglycerol, n-C16:1) (periplasm), EC 3.1.1.5
   H2O + 1-Acyl-sn-glycero-3-phosphoglycerol hexadec-9-enoyl <=> H+ + Glycerophosphoglycerol + hexadecenoate  (cytosol)
   Genes: EGYY_RS09555 and EGYY_RS06815

36. Lysophospholipase L2 (2-acylglycerophosphoglycerol, n-C12:0), EC 3.1.1.5
   H2O + 2-Acyl-sn-glycero-3-phosphoglycerol dodecanoyl <=> H+ + ddca + Glycerophosphoglycerol  (cytosol)
   Genes: EGYY_RS09555 and EGYY_RS06815

37. Lysophospholipase L1 (2-acylglycerophosphoethanolamine, n-C12:0) (periplasm), EC 3.1.1.5
   H2O + 1-Acyl-sn-glycero-3-phosphoethanolamine dodecanoyl <=> H+ + Glycerophosphoethanolamine + ddca  (cytosol)
   Genes: EGYY_RS09555 and EGYY_RS06815

38. Lysophospholipase L2 (2-acylglycerophosphoethanolamine, n-C18:1), EC 3.1.1.5
   H2O + 2-Acyl-sn-glycero-3-phosphoethanolamine octadec-11-enoyl <=> H+ + Glycerophosphoethanolamine + octadecenoate  (cytosol)
   Genes: EGYY_RS09555 and EGYY_RS06815

39. Lysophospholipase L2 (2-acylglycerophosphoethanolamine, n-C14:0), EC 3.1.1.5
   H2O + 2-Acyl-sn-glycero-3-phosphoethanolamine tetradecanoyl <=> H+ + Glycerophosphoethanolamine + Myristic acid  (cytosol)
   Genes: EGYY_RS09555 and EGYY_RS06815

40. Lysophospholipase L2 (2-acylglycerophosphoethanolamine, n-C18:0), EC 3.1.1.5
   H2O + 2-Acyl-sn-glycero-3-phosphoethanolamine (n-C18:0) <=> H+ + Glycerophosphoethanolamine + ocdca  (cytosol)
   Genes: EGYY_RS09555 and EGYY_RS06815

41. Lysophospholipase L1 (2-acylglycerophosphoethanolamine, n-C14:0) (periplasm), EC 3.1.1.5
   H2O + 1-Acyl-sn-glycero-3-phosphoethanolamine tetradecanoyl <=> H+ + Glycerophosphoethanolamine + Myristic acid  (cytosol)
   Genes: EGYY_RS09555 and EGYY_RS06815

42. Lysophospholipase L1 (2-acylglycerophosphoethanolamine, n-C16:0) (periplasm), EC 3.1.1.5
   H2O + 1-Acyl-sn-glycero-3-phosphoethanolamine hexadecanoyl <=> H+ + Palmitate + Glycerophosphoethanolamine  (cytosol)
   Genes: EGYY_RS09555 and EGYY_RS06815

43. Lysophospholipase L1 (2-acylglycerophosphoglycerol, n-C16:0) (periplasm), EC 3.1.1.5
   H2O + 1-Acyl-sn-glycero-3-phosphoglycerol hexadecanoyl <=> H+ + Palmitate + Glycerophosphoglycerol  (cytosol)
   Genes: EGYY_RS09555 and EGYY_RS06815

44. Lysophospholipase L2 (2-acylglycerophosphoglycerol, n-C16:0), EC 3.1.1.5
   H2O + 2-Acyl-sn-glycero-3-phosphoglycerol hexadecanoyl <=> H+ + Palmitate + Glycerophosphoglycerol  (cytosol)
   Genes: EGYY_RS09555 and EGYY_RS06815

45. Lysophospholipase L1 (2-acylglycerophosphoglycerol, n-C18:0) (periplasm), EC 3.1.1.5
   H2O + 1-Acyl-sn-glycero-3-phosphoglycerol octadecanoyl <=> H+ + ocdca + Glycerophosphoglycerol  (cytosol)
   Genes: EGYY_RS09555 and EGYY_RS06815

46. Lysophospholipase L2 (2-acylglycerophosphoglycerol, n-C18:0), EC 3.1.1.5
   H2O + 2-Acyl-sn-glycero-3-phosphoglycerol octadecanoyl <=> H+ + ocdca + Glycerophosphoglycerol  (cytosol)
   Genes: EGYY_RS09555 and EGYY_RS06815

47. Phospholipase A1 (phosphatidate, n-C18:0) (periplasm), EC 3.1.1.32
   H+ + ocdca + 2-octadecanoyl-sn-glycerol 3-phosphate => H2O + 1,2-dioctadecanoyl-sn-glycerol 3-phosphate  (cytosol)

48. CDP-diacylglycerol synthetase (n-C18:0), EC 2.7.7.41
   CTP + 1,2-dioctadecanoyl-sn-glycerol 3-phosphate <=> PPi + H+ + CDP-1,2-dioctadecanoylglycerol  (cytosol)
   Genes: EGYY_RS02895

49. Phosphatidylserine syntase (n-C18:0), EC 2.7.8.8
   L-Serine + CDP-1,2-dioctadecanoylglycerol => CMP + 2 H+ + phosphatidylserine dioctadecanoyl  (cytosol)

50. Phosphatidylserine decarboxylase (n-C18:0), EC 4.1.1.65
   2 H+ + phosphatidylserine dioctadecanoyl => CO2 + phosphatidylethanolamine dioctadecanoyl  (cytosol)

51. diacylglycerol kinase (n-C18:0), EC 2.7.1.107
   ATP + 1,2-Diacyl-sn-glycerol dioctadecanoyl <=> ADP + 1,2-dioctadecanoyl-sn-glycerol 3-phosphate  (cytosol)
   Genes: EGYY_RS06495

52. Lysophospholipase L1 (2-acylglycerophosphoglycerol, n-C14:1) (periplasm), EC 3.1.1.5
   H2O + 1-Acyl-sn-glycero-3-phosphoglycerol tetradec-7-enoyl <=> H+ + Glycerophosphoglycerol + tetradecenoate  (cytosol)
   Genes: EGYY_RS09555 and EGYY_RS06815

53. Lysophospholipase L2 (2-acylglycerophosphoglycerol, n-C14:0), EC 3.1.1.5
   H2O + 2-Acyl-sn-glycero-3-phosphoglycerol tetradecanoyl <=> H+ + Glycerophosphoglycerol + Myristic acid  (cytosol)
   Genes: EGYY_RS09555 and EGYY_RS06815

54. Lysophospholipase L2 (2-acylglycerophosphoglycerol, n-C18:1), EC 3.1.1.5
   H2O + 2-Acyl-sn-glycero-3-phosphoglycerol octadec-11-enoyl <=> H+ + Glycerophosphoglycerol + octadecenoate  (cytosol)
   Genes: EGYY_RS09555 and EGYY_RS06815

55. Lysophospholipase L1 (2-acylglycerophosphoglycerol, n-C12:0) (periplasm), EC 3.1.1.5
   H2O + 1-Acyl-sn-glycero-3-phosphoglycerol dodecanoyl <=> H+ + ddca + Glycerophosphoglycerol  (cytosol)
   Genes: EGYY_RS09555 and EGYY_RS06815

56. Lysophospholipase L1 (2-acylglycerophosphoglycerol, n-C14:0) (periplasm), EC 3.1.1.5
   H2O + 1-Acyl-sn-glycero-3-phosphoglycerol tetradecanoyl <=> H+ + Glycerophosphoglycerol + Myristic acid  (cytosol)
   Genes: EGYY_RS09555 and EGYY_RS06815

57. Lysophospholipase L1 (2-acylglycerophosphoglycerol, n-C18:1) (periplasm), EC 3.1.1.5
   H2O + 1-Acyl-sn-glycero-3-phosphoglycerol octadec-11-enoyl <=> H+ + Glycerophosphoglycerol + octadecenoate  (cytosol)
   Genes: EGYY_RS09555 and EGYY_RS06815

58. Lysophospholipase L2 (2-acylglycerophosphoglycerol, n-C16:1), EC 3.1.1.5
   H2O + 2-Acyl-sn-glycero-3-phosphoglycerol hexadec-9-enoyl <=> H+ + Glycerophosphoglycerol + hexadecenoate  (cytosol)
   Genes: EGYY_RS09555 and EGYY_RS06815

59. Lysophospholipase L2 (2-acylglycerophosphoethanolamine, n-C16:1), EC 3.1.1.5
   H2O + 2-Acyl-sn-glycero-3-phosphoethanolamine hexadec-9-enoyl <=> H+ + Glycerophosphoethanolamine + hexadecenoate  (cytosol)
   Genes: EGYY_RS09555 and EGYY_RS06815

60. Lysophospholipase L1 (2-acylglycerophosphoethanolamine, n-C14:1) (periplasm), EC 3.1.1.5
   H2O + 1-Acyl-sn-glycero-3-phosphoethanolamine tetradec-7-enoyl <=> H+ + Glycerophosphoethanolamine + tetradecenoate  (cytosol)
   Genes: EGYY_RS09555 and EGYY_RS06815

61. diacylglycerol kinase (n-C14:1), EC 2.7.1.107
   ATP + 1,2-Diacyl-sn-glycerol ditetradec-7-enoyl <=> ADP + 1,2-ditetradec-7-enoyl-sn-glycerol 3-phosphate  (cytosol)
   Genes: EGYY_RS06495

62. CDP-diacylglycerol synthetase (n-C14:1), EC 2.7.7.41
   CTP + 1,2-ditetradec-7-enoyl-sn-glycerol 3-phosphate <=> PPi + H+ + CDP-1,2-ditetradec-7-enoylglycerol  (cytosol)
   Genes: EGYY_RS02895

63. diacylglycerol kinase (n-C18:1), EC 2.7.1.107
   ATP + 1,2-Diacyl-sn-glycerol dioctadec-11-enoyl <=> ADP + 1,2-dioctadec-11-enoyl-sn-glycerol 3-phosphate  (cytosol)
   Genes: EGYY_RS06495

64. CDP-diacylglycerol synthetase (n-C18:1), EC 2.7.7.41
   CTP + 1,2-dioctadec-11-enoyl-sn-glycerol 3-phosphate <=> PPi + H+ + CDP-1,2-dioctadec-11-enoylglycerol  (cytosol)
   Genes: EGYY_RS02895

65. diacylglycerol kinase (n-C16:0), EC 2.7.1.107
   ATP + 1,2-Diacyl-sn-glycerol dihexadecanoyl <=> ADP + 1,2-dihexadecanoyl-sn-glycerol 3-phosphate  (cytosol)
   Genes: EGYY_RS06495

66. CDP-diacylglycerol synthetase (n-C16:0), EC 2.7.7.41
   CTP + 1,2-dihexadecanoyl-sn-glycerol 3-phosphate <=> PPi + H+ + CDP-1,2-dihexadecanoylglycerol  (cytosol)
   Genes: EGYY_RS02895

67. Lysophospholipase L2 (2-acylglycerophosphoglycerol, n-C14:1), EC 3.1.1.5
   H2O + 2-Acyl-sn-glycero-3-phosphoglycerol tetradec-7-enoyl => H+ + Glycerophosphoglycerol + tetradecenoate  (cytosol)
   Genes: EGYY_RS09555 and EGYY_RS06815

68. Lysophospholipase L2 (2-acylglycerophosphoethanolamine, n-C14:1), EC 3.1.1.5
   H2O + 2-Acyl-sn-glycero-3-phosphoethanolamine tetradec-7-enoyl => H+ + Glycerophosphoethanolamine + tetradecenoate  (cytosol)
   Genes: EGYY_RS09555 and EGYY_RS06815

69. Lysophospholipase L1 (2-acylglycerophosphoethanolamine, n-C18:0) (periplasm), EC 3.1.1.5
   H2O + H+ + L-2-Lysophosphatidylethanolamine => Glycerophosphoethanolamine + ocdca  (cytosol)
   Genes: EGYY_RS09555 and EGYY_RS06815

70. Lysophospholipase L2 (2-acylglycerophosphotidate, n-C14:1), EC 3.1.1.5
   H2O + 2-tetradec-7-enoyl-sn-glycerol 3-phosphate => 2 H+ + Glycerol-3-phosphate + tetradecenoate  (cytosol)
   Genes: EGYY_RS09555 and EGYY_RS06815

71. diacylglycerol kinase (n-C12:0), EC 2.7.1.107
   ATP + 1,2-Diacyl-sn-glycerol didodecanoyl <=> ADP + 1,2-didodecanoyl-sn-glycerol 3-phosphate  (cytosol)
   Genes: EGYY_RS06495

72. CDP-diacylglycerol synthetase (n-C12:0), EC 2.7.7.41
   CTP + 1,2-didodecanoyl-sn-glycerol 3-phosphate <=> PPi + H+ + CDP-1,2-didodecanoylglycerol  (cytosol)
   Genes: EGYY_RS02895

73. diacylglycerol kinase (n-C14:0), EC 2.7.1.107
   ATP + 1,2-Diacyl-sn-glycerol ditetradecanoyl <=> ADP + 1,2-ditetradecanoyl-sn-glycerol 3-phosphate  (cytosol)
   Genes: EGYY_RS06495

74. CDP-diacylglycerol synthetase (n-C14:0), EC 2.7.7.41
   CTP + 1,2-ditetradecanoyl-sn-glycerol 3-phosphate <=> PPi + H+ + CDP-1,2-ditetradecanoylglycerol  (cytosol)
   Genes: EGYY_RS02895

75. diacylglycerol kinase (n-C16:1), EC 2.7.1.107
   ATP + 1,2-Diacyl-sn-glycerol dihexadec-9-enoyl <=> ADP + 1,2-dihexadec-9-enoyl-sn-glycerol 3-phosphate  (cytosol)
   Genes: EGYY_RS06495

76. CDP-diacylglycerol synthetase (n-C16:1), EC 2.7.7.41
   CTP + 1,2-dihexadec-9-enoyl-sn-glycerol 3-phosphate <=> PPi + H+ + CDP-1,2-dihexadec-9-enoylglycerol  (cytosol)
   Genes: EGYY_RS02895